# Cardiolipin Biosynthesis CL(20:2(11Z,14Z)/18:1(9Z)/14:0/18:2(9Z,12Z)) (PW326524)

Organism: Mus musculus
Category: Metabolic
Propagated by homology from PW242251

## Summary
Cardiolipin (CL) is an important component of the inner mitochondrial membrane where it constitutes about 20% of the total lipid composition. It is essential for the optimal function of numerous enzymes that are involved in mitochondrial energy metabolism (Wikipedia). Cardiolipin biosynthesis occurs mainly in the mitochondria, but there also exists an alternative synthesis route for CDP-diacylglycerol that takes place in the endoplasmic reticulum. This second route may supplement this pathway. All membrane-localized enzymes are coloured dark green in the image. First, dihydroxyacetone phosphate (or glycerone phosphate) from glycolysis is used by the cytosolic enzyme glycerol-3-phosphate dehydrogenase [NAD(+)] to synthesize sn-glycerol 3-phosphate. Second, the mitochondrial outer membrane enzyme glycerol-3-phosphate acyltransferase esterifies an acyl-group to the sn-1 position of sn-glycerol 3-phosphate to form 1-acyl-sn-glycerol 3-phosphate (lysophosphatidic acid or LPA). Third, the enzyme 1-acyl-sn-glycerol-3-phosphate acyltransferase converts LPA into phosphatidic acid (PA or 1,2-diacyl-sn-glycerol 3-phosphate) by esterifying an acyl-group to the sn-2 position of the glycerol backbone. PA is then transferred to the inner mitochondrial membrane to continue cardiolipin synthesis. Fourth, magnesium-dependent phosphatidate cytidylyltransferase catalyzes the conversion of PA into CDP-diacylglycerol. Fifth, CDP-diacylglycerol--glycerol-3-phosphate 3-phosphatidyltransferase synthesizes phosphatidylglycerophosphate (PGP). Sixth, phosphatidylglycerophosphatase and protein-tyrosine phosphatase dephosphorylates PGP to form phosphatidylglycerol (PG). Last, cardiolipin synthase catalyzes the synthesis of cardiolipin by transferring a phosphatidyl group from a second CDP-diacylglycerol to PG. It requires a divalent metal cation cofactor.

## Reactions among these elements
1. Dihydroxyacetone phosphate + NADH => Glycerol 3-phosphate + NAD; catalysed by Glycerol-3-phosphate dehydrogenase [NAD(+)], cytoplasmic (Gpd1)
2. Eicosadienoyl-CoA + Glycerol 3-phosphate => Coenzyme A + LysoPA(20:2(11Z,14Z)/0:0); catalysed by Glycerol-3-phosphate acyltransferase (Gpam)

## Proteins
Glycerol-3-phosphate dehydrogenase [NAD(+)], cytoplasmic (Gpd1, P13707); Glycerol-3-phosphate dehydrogenase [NAD(+)], cytoplasmic (Gpd1, Q5DTS5); 1-Acyl-sn-glycerol-3-phosphate acyltransferase epsilon (Agpat5, Q9D1E8); 1-acyl-sn-glycerol-3-phosphate acyltransferase epsilon (Agpat5, Q8CGN6); Phosphatidate cytidylyltransferase 2 (Cds2, Q99L43); Phosphatidate cytidylyltransferase 2 (Cds2, Q6NSU1); CDP-diacylglycerol--glycerol-3-phosphate 3-phosphatidyltransferase, mitochondrial (Pgs1, Q8BHF7); CDP-diacylglycerol--glycerol-3-phosphate 3-phosphatidyltransferase, mitochondrial (Pgs1, Q8R4R7); Phosphatidylglycerophosphatase and protein-tyrosine phosphatase 1 (Ptpmt1, Q66GT5); Phosphatidylglycerophosphatase and protein-tyrosine phosphatase 1 (Ptpmt1, Q9D622); Glycerol-3-phosphate acyltransferase; Cardiolipin synthase

## Genes in the diagram
Gpam, Crls1

## Metabolites
CDP-DG(14:0/18:2(9Z,12Z)); Coenzyme A; Cytidine monophosphate; Cytidine triphosphate; Dihydroxyacetone phosphate; Eicosadienoyl-CoA; Glycerol 3-phosphate; Hydrogen Ion; LysoPA(20:2(11Z,14Z)/0:0); NAD; NADH; Oleoyl-CoA; PA(20:2(11Z,14Z)/18:1(9Z)); PG(16:0/16:0); Phosphate; Pyrophosphate; Water